Porphyrin and chlorophyll metabolism in Streptococcus pyogenes A20
Subsystem of 1235829.3 (emmamglass/PATHGENN), a genome-scale metabolic model of Streptococcus pyogenes A20. It holds 5 reactions and 9 genes.
The model file names no subsystems; reactions are grouped by the subsystem or pathway that their identifiers have in BiGG, VMH, KEGG or MetaCyc, so a group may be only a fragment of its pathway.
The model names genes by KEGG entries, such as bpl:BURPS1106A_1037. These are probably homologs, not this organism's own genes.

1. CobT (rxn38087_c), EC 2.4.2.21
   Dimethylbenzimidazole + Nicotinate ribonucleotide <=> alpha-Ribazole 5'-phosphate + H+ + Niacin  (cytosol)
   Genes: bpl:BURPS1106A_1037 or bpsa:BBU_1201

2. Anaerobic Cobalt Chelatase (rxn37661_c), EC 4.99.1.3
   Co2+ + Sirohydrochlorin <=> Cobalt-precorrin 2 + 2 H+  (cytosol)
   Genes: kal:KALB_1452

3. S-Adenosyl-L-Methionine:Cobalt-Precorrin-5B (C1)-Methyltransferase (rxn07587_c), EC 2.1.1.195
   Cobalt-precorrin 5B + S-Adenosyl-L-methionine <=> Cobalt-precorrin 6 + S-Adenosyl-homocysteine + H+  (cytosol)
   Genes: fpra:CG447_11805 or pth:PTH_0951 or fpa:FPR_29210 or fpr:FP2_02770

4. Coproporphyrinogen-Iii:S-Adenosyl-L-Methionine Oxidoreductase(Decarboxylating) (rxn32318_c), EC 1.3.98.3, 1.3.99.22
   CoproporphyrinogenIII + 2 S-Adenosyl-L-methionine <=> 2 L-Methionine + ProtoporphyrinogenIX + 2 5'-Deoxyadenosine + 2 CO2  (cytosol)
   Genes: bwh:A9C19_05950

5. adenosylcobyric acid synthase (glutamine-hydrolysing) (rxn03540_c), EC 6.3.5.10
   Adenosyl cobyrinate diamide + 4 H2O + 4 ATP + 4 L-Glutamine <=> Adenosylcobyric acid + 4 ADP + 4 Phosphate + 4 L-Glutamate + 4 H+  (cytosol)
   Genes: mete:tca_00754

Genes: bpl:BURPS1106A_1037, bpsa:BBU_1201, kal:KALB_1452, fpra:CG447_11805, pth:PTH_0951, fpa:FPR_29210, fpr:FP2_02770, bwh:A9C19_05950, mete:tca_00754